2-Oxocarboxylic acid metabolism - Kozakia baliensis
KEGG pathway kba01210
Organism: Kozakia baliensis (Prokaryotes > Bacteria > Alphaproteobacteria > Kozakia)
Derived from the reference map by orthology, which does not show that the pathway is active here.
Only part of this genome's gene assignments is listed here.
Class: Pathway map

[Valine/isoleucine biosynthesis, pyruvate => valine / 2-oxobutanoate => isoleucine (module M00019, complete in this genome)]
(1) Pyruvate => (S)-2-Acetolactate. (S)-2-Acetolactate + CO2 <=> 2 Pyruvate (R00226, EC 2.2.1.6). Catalysed by acetolactate synthase I/II/III large subunit: A0U89_13030; acetolactate synthase I/III small subunit: A0U89_13025.
(2) (S)-2-Acetolactate <=> 3-Hydroxy-3-methyl-2-oxobutanoic acid (R05071, EC 1.1.1.86). Catalysed by ketol-acid reductoisomerase: A0U89_13020.
(3) 3-Hydroxy-3-methyl-2-oxobutanoic acid => (R)-2,3-Dihydroxy-3-methylbutanoate. (R)-2,3-Dihydroxy-3-methylbutanoate + NADP+ <=> 3-Hydroxy-3-methyl-2-oxobutanoic acid + NADPH + H+ (R04440, EC 1.1.1.86). Catalysed by ketol-acid reductoisomerase: A0U89_13020.
* Alternative to steps 2-3: (S)-2-Acetolactate => (R)-2,3-Dihydroxy-3-methylbutanoate. (R)-2,3-Dihydroxy-3-methylbutanoate + NADP+ <=> (S)-2-Acetolactate + NADPH + H+ (R04439, EC 1.1.1.86). Catalysed by ketol-acid reductoisomerase: A0U89_13020.
(4) (R)-2,3-Dihydroxy-3-methylbutanoate => 3-Methyl-2-oxobutanoic acid. (R)-2,3-Dihydroxy-3-methylbutanoate <=> 3-Methyl-2-oxobutanoic acid + H2O (R04441, EC 4.2.1.9). Catalysed by dihydroxy-acid dehydratase: A0U89_07365.
(5) 3-Methyl-2-oxobutanoic acid <=> L-Valine. L-Valine + 2-Oxoglutarate <=> 3-Methyl-2-oxobutanoic acid + L-Glutamate (R01214, EC 2.6.1.42). Catalysed by branched-chain amino acid aminotransferase: A0U89_10570, A0U89_10840.
(6) New starting compound: 2-Oxobutanoate => (S)-2-Aceto-2-hydroxybutanoate. Pyruvate + 2-Oxobutanoate <=> (S)-2-Aceto-2-hydroxybutanoate + CO2 (R08648, EC 2.2.1.6). Catalysed by acetolactate synthase I/II/III large subunit: A0U89_13030; acetolactate synthase I/III small subunit: A0U89_13025.
(7) (S)-2-Aceto-2-hydroxybutanoate <=> (R)-3-Hydroxy-3-methyl-2-oxopentanoate (R05069, EC 1.1.1.86). Catalysed by ketol-acid reductoisomerase: A0U89_13020.
(8) (R)-3-Hydroxy-3-methyl-2-oxopentanoate => (R)-2,3-Dihydroxy-3-methylpentanoate. (R)-2,3-Dihydroxy-3-methylpentanoate + NADP+ <=> (R)-3-Hydroxy-3-methyl-2-oxopentanoate + NADPH + H+ (R05068, EC 1.1.1.86). Catalysed by ketol-acid reductoisomerase: A0U89_13020.
(9) (R)-2,3-Dihydroxy-3-methylpentanoate => (S)-3-Methyl-2-oxopentanoic acid. (R)-2,3-Dihydroxy-3-methylpentanoate <=> (S)-3-Methyl-2-oxopentanoic acid + H2O (R05070, EC 4.2.1.9). Catalysed by dihydroxy-acid dehydratase: A0U89_07365.
(10) (S)-3-Methyl-2-oxopentanoic acid <=> L-Isoleucine. L-Isoleucine + 2-Oxoglutarate <=> (S)-3-Methyl-2-oxopentanoic acid + L-Glutamate (R02199, EC 2.6.1.42). Catalysed by branched-chain amino acid aminotransferase: A0U89_10570, A0U89_10840.

[Ornithine biosynthesis, glutamate => ornithine (module M00028, complete in this genome)]
(1) L-Glutamate => N-Acetyl-L-glutamate. Acetyl-CoA + L-Glutamate <=> CoA + N-Acetyl-L-glutamate (R00259, EC 2.3.1.1). Catalysed by glutamate N-acetyltransferase / amino-acid N-acetyltransferase: A0U89_02985.
(2) N-Acetyl-L-glutamate => N-Acetyl-L-glutamate 5-phosphate. ATP + N-Acetyl-L-glutamate <=> ADP + N-Acetyl-L-glutamate 5-phosphate (R02649, EC 2.7.2.8). Catalysed by acetylglutamate kinase: A0U89_03425.
(3) N-Acetyl-L-glutamate 5-phosphate => N-Acetyl-L-glutamate 5-semialdehyde. N-Acetyl-L-glutamate 5-semialdehyde + Orthophosphate + NADP+ <=> N-Acetyl-L-glutamate 5-phosphate + NADPH + H+ (R03443, EC 1.2.1.38). Catalysed by N-acetyl-gamma-glutamyl-phosphate reductase: A0U89_10455.
(4) N-Acetyl-L-glutamate 5-semialdehyde => N-Acetylornithine. N-Acetylornithine + 2-Oxoglutarate <=> N-Acetyl-L-glutamate 5-semialdehyde + L-Glutamate (R02283, EC 2.6.1.11). Catalysed by acetylornithine/N-succinyldiaminopimelate aminotransferase: A0U89_11735.
(5) N-Acetylornithine => L-Ornithine. N-Acetylornithine + H2O <=> Acetate + L-Ornithine (R00669, EC 3.5.1.16). Catalysed by acetylornithine deacetylase: A0U89_06785. Alternatively: N-Acetylornithine + L-Glutamate <=> L-Ornithine + N-Acetyl-L-glutamate (R02282, EC 2.3.1.35). Catalysed by glutamate N-acetyltransferase / amino-acid N-acetyltransferase: A0U89_02985.

[Citrate cycle, first carbon oxidation, oxaloacetate => 2-oxoglutarate (module M00010, complete in this genome)]
(1) Oxaloacetate + Acetyl-CoA => Citrate. Citrate + CoA <=> Acetyl-CoA + H2O + Oxaloacetate (R00351, EC 2.3.3.1). Catalysed by citrate synthase: gltA (A0U89_04455), gltA (A0U89_04735).
(2) Citrate => Isocitrate. Citrate <=> cis-Aconitate + H2O (R01325, EC 4.2.1.3). Catalysed by aconitate hydratase A / 2-methylisocitrate dehydratase: A0U89_02445, A0U89_04730. Then: Isocitrate <=> cis-Aconitate + H2O (R01900, EC 4.2.1.3). Catalysed by aconitate hydratase A / 2-methylisocitrate dehydratase: A0U89_02445, A0U89_04730. Alternatively: Citrate <=> Isocitrate (R01324, EC 4.2.1.3). Catalysed by aconitate hydratase A / 2-methylisocitrate dehydratase: A0U89_02445, A0U89_04730.
(3) Isocitrate => 2-Oxoglutarate. Isocitrate + NAD+ <=> 2-Oxoglutarate + CO2 + NADH + H+ (R00709, EC 1.1.1.41). Catalysed by isocitrate dehydrogenase (NAD+): A0U89_04755, A0U89_07165.

[Leucine biosynthesis, 2-oxoisovalerate => 2-oxoisocaproate (module M00432, complete in this genome)]
(1) 3-Methyl-2-oxobutanoic acid + Acetyl-CoA => alpha-Isopropylmalate. alpha-Isopropylmalate + CoA <=> Acetyl-CoA + 3-Methyl-2-oxobutanoic acid + H2O (R01213, EC 2.3.3.13). Catalysed by 2-isopropylmalate synthase: A0U89_09390.
(2) alpha-Isopropylmalate => (2R,3S)-3-Isopropylmalate. alpha-Isopropylmalate <=> 2-Isopropylmaleate + H2O (R03968, EC 4.2.1.33). Catalysed by 3-isopropylmalate/(R)-2-methylmalate dehydratase large subunit: A0U89_08495; 3-isopropylmalate/(R)-2-methylmalate dehydratase small subunit: A0U89_08490. Then: (2R,3S)-3-Isopropylmalate <=> 2-Isopropylmaleate + H2O (R04001, EC 4.2.1.33). Catalysed by 3-isopropylmalate/(R)-2-methylmalate dehydratase large subunit: A0U89_08495; 3-isopropylmalate/(R)-2-methylmalate dehydratase small subunit: A0U89_08490.
(3) (2R,3S)-3-Isopropylmalate => 4-Methyl-2-oxopentanoate. (2R,3S)-3-Isopropylmalate + NAD+ <=> (2S)-2-Isopropyl-3-oxosuccinate + NADH + H+ (R04426, EC 1.1.1.85). Catalysed by 3-isopropylmalate dehydrogenase: A0U89_08485. Then: 4-Methyl-2-oxopentanoate + CO2 <=> (2S)-2-Isopropyl-3-oxosuccinate (R01652). Non-enzymatic.

[Isoleucine biosynthesis, pyruvate => 2-oxobutanoate (module M00535, partly present)]
(1) Pyruvate => (R)-2-Methylmalate. Reaction R07399.
(2) (R)-2-Methylmalate => 2-Methylmaleate. (R)-2-Methylmalate <=> 2-Methylmaleate + H2O (R03896, EC 4.2.1.35). Catalysed by 3-isopropylmalate/(R)-2-methylmalate dehydratase large subunit: A0U89_08495; 3-isopropylmalate/(R)-2-methylmalate dehydratase small subunit: A0U89_08490.
(3) 2-Methylmaleate => D-erythro-3-Methylmalate. 2-Methylmaleate + H2O <=> D-erythro-3-Methylmalate (R03898, EC 4.2.1.35). Catalysed by 3-isopropylmalate/(R)-2-methylmalate dehydratase large subunit: A0U89_08495; 3-isopropylmalate/(R)-2-methylmalate dehydratase small subunit: A0U89_08490.
(4) D-erythro-3-Methylmalate => 2-Oxobutanoate. 2-Oxobutanoate + CO2 + NADH + H+ <=> D-erythro-3-Methylmalate + NAD+ (R00994, EC 1.1.1.85). Catalysed by 3-isopropylmalate dehydrogenase: A0U89_08485.

[Further reactions]
* L-Aspartate => 4-Phospho-L-aspartate. ATP + L-Aspartate <=> ADP + 4-Phospho-L-aspartate (R00480, EC 2.7.2.4). Catalysed by aspartate kinase: A0U89_07635.
* 4-Phospho-L-aspartate => L-Aspartate 4-semialdehyde. L-Aspartate 4-semialdehyde + Orthophosphate + NADP+ <=> 4-Phospho-L-aspartate + NADPH + H+ (R02291, EC 1.2.1.11). Catalysed by aspartate-semialdehyde dehydrogenase: A0U89_00185.
* Links 2-Oxoglutarate + L-Phenylalanine and L-Glutamate + Phenylpyruvate. L-Phenylalanine + 2-Oxoglutarate <=> Phenylpyruvate + L-Glutamate (R00694, EC 2.6.1.1). Catalysed by aspartate aminotransferase: A0U89_08475, A0U89_08480.
* Links 2-Oxoglutarate + L-Tyrosine and L-Glutamate + 3-(4-Hydroxyphenyl)pyruvate. L-Tyrosine + 2-Oxoglutarate <=> 3-(4-Hydroxyphenyl)pyruvate + L-Glutamate (R00734, EC 2.6.1.1). Catalysed by aspartate aminotransferase: A0U89_08475, A0U89_08480.
* 2-Oxoglutarate => Succinyl-CoA. 2-Oxoglutarate + CoA + NAD+ <=> Succinyl-CoA + CO2 + NADH + H+ (R08549, EC 1.2.1.105). Catalysed by 2-oxoglutarate dehydrogenase E1 component: sucA (A0U89_00200), sucA (A0U89_04740); dihydrolipoyl dehydrogenase: A0U89_00210, A0U89_04750, A0U89_06675; 2-oxoglutarate dehydrogenase E2 component (dihydrolipoamide succinyltransferase): A0U89_00215, A0U89_04745.
* 2-Oxoadipate => Glutaryl-CoA. 2-Oxoadipate + CoA + NAD+ <=> Glutaryl-CoA + CO2 + NADH + H+ (R01933, EC 1.2.1.-). Catalysed by dihydrolipoyl dehydrogenase: A0U89_00210, A0U89_04750, A0U89_06675; 2-oxoglutarate dehydrogenase E2 component (dihydrolipoamide succinyltransferase): A0U89_00215, A0U89_04745.
* Pyruvate => Acetyl-CoA. Pyruvate + CoA + NAD+ <=> Acetyl-CoA + CO2 + NADH + H+ (R00209, EC 1.2.1.104). Catalysed by pyruvate dehydrogenase E1 component subunit alpha: A0U89_06660; pyruvate dehydrogenase E1 component subunit beta: A0U89_06665; dihydrolipoyl dehydrogenase: A0U89_00210, A0U89_04750, A0U89_06675; pyruvate dehydrogenase E2 component (dihydrolipoyllysine-residue acetyltransferase): A0U89_04800, A0U89_06670.
* 3-Methyl-2-oxobutanoic acid => 2-Methylpropanoyl-CoA. 3-Methyl-2-oxobutanoic acid + CoA + NAD+ <=> 2-Methylpropanoyl-CoA + CO2 + NADH + H+ (R01210, EC 1.2.1.25). Catalysed by dihydrolipoyl dehydrogenase: A0U89_00210, A0U89_04750, A0U89_06675.
* 2-Oxobutanoate <=> (S)-2-Aminobutanoate. (S)-2-Aminobutanoate + 2-Oxoglutarate <=> 2-Oxobutanoate + L-Glutamate (R10991, EC 2.6.1.42). Catalysed by branched-chain amino acid aminotransferase: A0U89_10570, A0U89_10840.
* (S)-3-Methyl-2-oxopentanoic acid => (S)-2-Methylbutanoyl-CoA. (S)-3-Methyl-2-oxopentanoic acid + CoA + NAD+ <=> (S)-2-Methylbutanoyl-CoA + CO2 + NADH + H+ (R03171, EC 1.2.1.25). Catalysed by dihydrolipoyl dehydrogenase: A0U89_00210, A0U89_04750, A0U89_06675.
* Oxaloacetate <=> L-Aspartate. L-Aspartate + 2-Oxoglutarate <=> Oxaloacetate + L-Glutamate (R00355, EC 2.6.1.1). Catalysed by aspartate aminotransferase: A0U89_08475, A0U89_08480.
* alpha-Isopropylmalate => (2R,3S)-3-Isopropylmalate. (2R,3S)-3-Isopropylmalate <=> alpha-Isopropylmalate (R10170, EC 4.2.1.33). Catalysed by 3-isopropylmalate/(R)-2-methylmalate dehydratase large subunit: A0U89_08495; 3-isopropylmalate/(R)-2-methylmalate dehydratase small subunit: A0U89_08490.
* (2R,3S)-3-Isopropylmalate => 4-Methyl-2-oxopentanoate. (2R,3S)-3-Isopropylmalate + NAD+ <=> 4-Methyl-2-oxopentanoate + CO2 + NADH + H+ (R10052, EC 1.1.1.85). Catalysed by 3-isopropylmalate dehydrogenase: A0U89_08485.
* 4-Methyl-2-oxopentanoate <=> L-Leucine. L-Leucine + 2-Oxoglutarate <=> 4-Methyl-2-oxopentanoate + L-Glutamate (R01090, EC 2.6.1.42). Catalysed by branched-chain amino acid aminotransferase: A0U89_10570, A0U89_10840.
* 4-Methyl-2-oxopentanoate => 3-Methylbutanoyl-CoA. 4-Methyl-2-oxopentanoate + CoA + NAD+ <=> 3-Methylbutanoyl-CoA + CO2 + NADH + H+ (R01651, EC 1.2.1.25). Catalysed by dihydrolipoyl dehydrogenase: A0U89_00210, A0U89_04750, A0U89_06675.
* 2-(2'-Methylthio)ethylmalic acid <=> 3-(2'-Methylthio)ethylmalic acid (R08620, EC 4.2.1.170). Catalysed by 3-isopropylmalate/(R)-2-methylmalate dehydratase large subunit: A0U89_08495.
* Links 2-Oxo-5-methylthiopentanoic acid and Homomethionine. 2-Oxo-5-methylthiopentanoic acid + L-Amino acid <=> Homomethionine + 2-Oxo acid (R08622, EC 2.6.1.-). Catalysed by branched-chain amino acid aminotransferase: A0U89_10570, A0U89_10840.
* 2-(3'-Methylthio)propylmalic acid <=> 3-(3'-Methylthio)propylmalic acid (R08624, EC 4.2.1.170). Catalysed by 3-isopropylmalate/(R)-2-methylmalate dehydratase large subunit: A0U89_08495.
* Links 2-Oxo-6-methylthiohexanoic acid and Dihomomethionine. 2-Oxo-6-methylthiohexanoic acid + L-Amino acid <=> Dihomomethionine + 2-Oxo acid (R08626, EC 2.6.1.-). Catalysed by branched-chain amino acid aminotransferase: A0U89_10570, A0U89_10840.
* 2-(4'-Methylthio)butylmalic acid <=> 3-(4'-Methylthio)butylmalic acid (R08628, EC 4.2.1.170). Catalysed by 3-isopropylmalate/(R)-2-methylmalate dehydratase large subunit: A0U89_08495.
* 2-(5'-Methylthio)pentylmalic acid <=> 3-(5'-Methylthio)pentylmalic acid (R08634, EC 4.2.1.170). Catalysed by 3-isopropylmalate/(R)-2-methylmalate dehydratase large subunit: A0U89_08495.
* 2-(6'-Methylthio)hexylmalic acid <=> 3-(6'-Methylthio)hexylmalic acid (R08641, EC 4.2.1.170). Catalysed by 3-isopropylmalate/(R)-2-methylmalate dehydratase large subunit: A0U89_08495.
* 2-(7'-Methylthio)heptylmalic acid <=> 3-(7'-Methylthio)heptylmalic acid (R08645, EC 4.2.1.170). Catalysed by 3-isopropylmalate/(R)-2-methylmalate dehydratase large subunit: A0U89_08495.

[Modules complete in this genome]
* Valine/isoleucine biosynthesis, pyruvate => valine / 2-oxobutanoate => isoleucine (M00019)
* Ornithine biosynthesis, glutamate => ornithine (M00028)
* Citrate cycle, first carbon oxidation, oxaloacetate => 2-oxoglutarate (M00010)
* Citrate cycle, second carbon oxidation, 2-oxoglutarate => oxaloacetate (M00011)
* Leucine biosynthesis, 2-oxoisovalerate => 2-oxoisocaproate (M00432)
* Pyruvate oxidation, pyruvate => acetyl-CoA (M00307)
